EMBL GEMs Dysgonomonas mossii DSM 22836: Anaplerotic Reactions
Organism: Dysgonomonas mossii DSM 22836
4 reactions and 5 genes.
The model file names no subsystems; reactions are grouped by the subsystem or pathway that their identifiers have in BiGG, VMH, KEGG or MetaCyc, so a group may be only a fragment of its pathway.

1. Malic enzyme (NADP), EC 1.1.1.40
   L-Malate + NADP+ → CO2 + NADPH + Pyruvate  (cytosol)
   Genes: HMPREF9456_RS06790 [WP_006842752_1]

2. Inorganic diphosphatase, EC 3.6.1.1
   H2O + Diphosphate → H+ + 2 Phosphate  (cytosol)
   Genes: HMPREF9456_RS02755 [WP_006841930_1] or surE [WP_006843511_1] or mazG [WP_026177022_1]

3. Inorganic triphosphatase, EC 3.6.1.25
   H2O + Inorganic triphosphate → H+ + Phosphate + Diphosphate  (cytosol)
   Genes: HMPREF9456_RS02755 [WP_006841930_1] or surE [WP_006843511_1]

4. Phosphoenolpyruvate carboxylase, EC 4.1.1.31
   CO2 + H2O + Phosphoenolpyruvate → H+ + Oxaloacetate + Phosphate  (cytosol)
   Genes: ppc [WP_006842983_1]